# Cardiolipin Biosynthesis CL(15:0/18:2(9Z,11Z)/19:0/i-21:0) (SMP0299958, PW305601)

Organism: Mus musculus
Category: Metabolite Pathway / Metabolic
Propagated by homology from PW223626

## Description
Cardiolipin (CL) is an important component of the inner mitochondrial membrane where it constitutes about 20% of the total lipid composition. It is essential for the optimal function of numerous enzymes that are involved in mitochondrial energy metabolism (Wikipedia). Cardiolipin biosynthesis occurs mainly in the mitochondria, but there also exists an alternative synthesis route for CDP-diacylglycerol that takes place in the endoplasmic reticulum. This second route may supplement this pathway. All membrane-localized enzymes are coloured dark green in the image. First, dihydroxyacetone phosphate (or glycerone phosphate) from glycolysis is used by the cytosolic enzyme glycerol-3-phosphate dehydrogenase [NAD(+)] to synthesize sn-glycerol 3-phosphate. Second, the mitochondrial outer membrane enzyme glycerol-3-phosphate acyltransferase esterifies an acyl-group to the sn-1 position of sn-glycerol 3-phosphate to form 1-acyl-sn-glycerol 3-phosphate (lysophosphatidic acid or LPA). Third, the enzyme 1-acyl-sn-glycerol-3-phosphate acyltransferase converts LPA into phosphatidic acid (PA or 1,2-diacyl-sn-glycerol 3-phosphate) by esterifying an acyl-group to the sn-2 position of the glycerol backbone. PA is then transferred to the inner mitochondrial membrane to continue cardiolipin synthesis. Fourth, magnesium-dependent phosphatidate cytidylyltransferase catalyzes the conversion of PA into CDP-diacylglycerol. Fifth, CDP-diacylglycerol--glycerol-3-phosphate 3-phosphatidyltransferase synthesizes phosphatidylglycerophosphate (PGP). Sixth, phosphatidylglycerophosphatase and protein-tyrosine phosphatase dephosphorylates PGP to form phosphatidylglycerol (PG). Last, cardiolipin synthase catalyzes the synthesis of cardiolipin by transferring a phosphatidyl group from a second CDP-diacylglycerol to PG. It requires a divalent metal cation cofactor.

## Reactions among these elements
1. Dihydroxyacetone phosphate + NADH => Glycerol 3-phosphate + NAD; catalyst: Glycerol-3-phosphate dehydrogenase [NAD(+)], cytoplasmic (Gpd1)
2. CDP-DG(15:0/15:0) + Glycerol 3-phosphate => PGP(15:0/15:0) + Cytidine monophosphate; catalyst: CDP-diacylglycerol--glycerol-3-phosphate 3-phosphatidyltransferase, mitochondrial

## Proteins
Glycerol-3-phosphate dehydrogenase [NAD(+)], cytoplasmic (Gpd1, P13707); Glycerol-3-phosphate dehydrogenase [NAD(+)], cytoplasmic (Gpd1, Q5DTS5); 1-Acyl-sn-glycerol-3-phosphate acyltransferase epsilon (Agpat5, Q9D1E8); 1-acyl-sn-glycerol-3-phosphate acyltransferase epsilon (Agpat5, Q8CGN6); Phosphatidate cytidylyltransferase 2 (Cds2, Q99L43); Phosphatidate cytidylyltransferase 2 (Cds2, Q6NSU1); CDP-diacylglycerol--glycerol-3-phosphate 3-phosphatidyltransferase, mitochondrial (Pgs1, Q8BHF7); CDP-diacylglycerol--glycerol-3-phosphate 3-phosphatidyltransferase, mitochondrial (Pgs1, Q8R4R7); Phosphatidylglycerophosphatase and protein-tyrosine phosphatase 1 (Ptpmt1, Q66GT5); Phosphatidylglycerophosphatase and protein-tyrosine phosphatase 1 (Ptpmt1, Q9D622); Glycerol-3-phosphate acyltransferase; Cardiolipin synthase

## Genes in the diagram
Gpam, Crls1

## Metabolites
CDP-DG(15:0/15:0); Coenzyme A; Cytidine monophosphate; Cytidine triphosphate; Dihydroxyacetone phosphate; Glycerol 3-phosphate; Hydrogen Ion; LysoPA(15:0/0:0); NAD; NADH; Oleoyl-CoA; PA(15:0/15:0); PG(16:0/16:0); PGP(15:0/15:0); Phosphate; Pyrophosphate; Tetradecanoyl-CoA ; Water

## References
PMID 3027100, PMID 3755721, PMID 3015943, PMID 1721057, PMID 16682971, PMID 16141072